1112856.4 (emmamglass/PATHGENN): Selenocompound metabolism
Organism: Mycoplasmoides pneumoniae 309
3 reactions and 6 genes.
The model file names no subsystems; reactions are grouped by the subsystem or pathway that their identifiers have in BiGG, VMH, KEGG or MetaCyc, so a group may be only a fragment of its pathway.
Gene identifiers with a prefix, such as ppse:BN5_3491, appear to be sequence matches in KEGG and can belong to other species.

1. ATP:selenate adenylyltransferase (rxn23129_c), EC 2.7.7.4
   Selenate + ATP <=> PPi + Adenylylselenate  (cytosol)
   Genes: ppse:BN5_3491 or noa:BKM31_10935 or alus:STSP2_01044 or bsym:CIT39_26695

2. Hydrogen selenide:NADP+ oxidoreductase (rxn32752_c), EC 1.8.1.-, 1.8.1.9
   3 NADPH + Selenite + 4 H+ <=> 3 NADP + Selenide + 3 H2O  (cytosol)
   Genes: mpm:MPNA2400 or mkn:MKAN_27165

3. methaneselenol:NADP+ oxidoreductase (rxn16213_c), EC 1.8.1.9
   Methylselenic acid + 2 NADPH + 3 H+ <=> Methaneselenol + 2 H2O + 2 NADP  (cytosol)
   Genes: mpm:MPNA2400 or mkn:MKAN_27165